Porphyrin and chlorophyll metabolism in Staphylococcus condimenti
Subsystem of 70255.0 (lanl/friendlyNets), a genome-scale metabolic model of Staphylococcus condimenti. It holds 21 reactions and 13 genes.
The model file names no subsystems; reactions are grouped by the subsystem or pathway that their identifiers have in BiGG, VMH, KEGG or MetaCyc, so a group may be only a fragment of its pathway.

1. Uroporphyrinogen I carboxy-lyase (rxn03384_c0), EC 4.1.1.37
   UroporphyrinogenI + 4 H+ → CoproporphyrinogenI + 4 CO2  (cytosol)
   Genes: hemE [WP_103163163.1]

2. 5-aminolevulinate hydro-lyase (adding 5-aminolevulinate and cyclizing; porphobilinogen-forming) (rxn00029_c0), EC 4.2.1.24
   2 5-Aminolevulinate → 2 H2O + H+ + Porphobilinogen  (cytosol)
   Genes: hemB [WP_015900520.1]

3. porphobilinogen:(4-[2-carboxyethyl]-3-[carboxymethyl]pyrrol-2-yl)methyltransferase (hydrolysing) (rxn00060_c0), EC 2.5.1.61, 4.3.1.8
   4 Porphobilinogen + H2O → Hydroxymethylbilane + 4 NH3  (cytosol)
   Genes: hemC [WP_047131857.1]

4. Hydroxymethylbilane hydro-lyase(cyclizing) (rxn02264_c0), EC 4.2.1.75
   Hydroxymethylbilane ⇌ UroporphyrinogenIII + H2O  (cytosol)
   Genes: EL167_RS06025 [WP_047131856.1]

5. Uroporphyrinogen-III carboxy-lyase (rxn02288_c0), EC 4.1.1.37
   4 H+ + UroporphyrinogenIII → CoproporphyrinogenIII + 4 CO2  (cytosol)
   Genes: hemE [WP_103163163.1]

6. S-Adenosyl-L-methionine:uroporphyrin-III C-methyltransferase (rxn02774_c0), EC 1.3.1.76
   Precorrin 2 + NAD ⇌ Sirohydrochlorin + NADH + 2 H+  (cytosol)
   Genes: EL167_RS02840 [WP_047131537.1]

7. S-Adenosyl-L-methionine:uroporphyrin-III C-methyltransferase (rxn02056_c0), EC 4.99.1.4
   Siroheme + 2 H+ ⇌ Sirohydrochlorin + Fe2+  (cytosol)
   Genes: EL167_RS02835 [WP_047131538.1]

8. protoheme ferro-lyase (protoporphyrin-forming) (rxn00224_c0), EC 4.99.1.1
   Protoporphyrin + Fe2+ ⇌ Heme + 2 H+  (cytosol)
   Genes: efeB [WP_047130923.1]

9. protoheme IX farnesyltransferase (rxn05120_c0), EC 2.5.1.-
   Heme + Farnesyldiphosphate + H2O → hemeO + PPi + H+  (cytosol)
   Genes: cyoE [WP_047132429.1]

10. (S)-4-Amino-5-oxopentanoate 4,5-aminomutase (rxn01629_c0), EC 5.4.3.8
   5-Aminolevulinate ⇌ L-Glutamate1-semialdehyde  (cytosol)
   Genes: EL167_RS05070 [WP_047133004.1] or hemL [WP_047131855.1]

11. L-glutamate-semialdehyde: NADP+ oxidoreductase(L-glutamyl-tRNA(Glu)-forming) (rxn06591_c0), EC 1.2.1.70
   NADPH + H+ + L-Glutamyl-tRNA-Glu ⇌ NADP + L-Glutamate1-semialdehyde + tRNA-Glu  (cytosol)
   Genes: hemA [WP_047131859.1]

12. L-Glutamate:tRNA(Glu) ligase (AMP-forming) (rxn06937_c0), EC 6.1.1.17, 6.1.1.24
   tRNA-Glu + ATP + L-Glutamate → L-Glutamyl-tRNA-Glu + PPi + AMP + H+  (cytosol)
   Genes: gltX [WP_047131420.1] or gltX [WP_047131420.1]

13. Protoporphyrinogen-IX:oxygen oxidoreductase (rxn02304_c0), EC 1.3.3.4
   2 ProtoporphyrinogenIX + 3 O2 → 2 Protoporphyrin + 6 H2O  (cytosol)
   Genes: hemY [WP_047132991.1]

14. protoporphyrinogen oxidase (rxn20627_c0), EC 1.3.3.4
   3 O2 + ProtoporphyrinogenIX ⇌ 3 H2O2 + Protoporphyrin  (cytosol)
   Genes: hemY [WP_047132991.1]

15. ATP:cobinamide Cobeta-adenosyltransferase (rxn05029_c0), EC 2.5.1.17
   ATP + H+ + Cobinamide → Triphosphate + Adenosyl cobinamide  (cytosol)

16. Adenosyl cobinamide kinase (rxn03536_c0), EC 2.7.1.156
   Adenosyl cobinamide + ATP → Adenosyl cobinamide phosphate + ADP + H+  (cytosol)

17. Adenosyl cobinamide phosphate guanyltransferase (rxn03537_c0), EC 2.7.7.62
   GTP + Adenosyl cobinamide phosphate → Adenosylcobinamide-GDP + PPi + H+  (cytosol)

18. Adenosylcobalamin 5'-phosphate synthase (rxn03538_c0), EC 2.7.8.26
   alpha-Ribazole + Adenosylcobinamide-GDP → H+ + GMP + Calomide  (cytosol)

19. Nicotinate-nucleotide:dimethylbenzimidazole phospho-D-ribosyltransferase (rxn02897_c0), EC 2.4.2.21
   Nicotinate ribonucleotide + Dimethylbenzimidazole → H+ + Niacin + alpha-Ribazole 5'-phosphate  (cytosol)

20. alpha-ribazole 5-phosphate phosphatase (rxn03150_c0), EC 3.1.3.73
   alpha-Ribazole 5'-phosphate + H2O → alpha-Ribazole + Phosphate  (cytosol)

21. 7(1)-hydroxychlorophyll-a:NAD+ oxidoreductase (rxn15939_c0), EC 1.1.1.294
   NAD + 7(1)-Hydroxychlorophyll a → NADH + H+ + Chlorophyll b  (cytosol)

Genes: hemE, hemC, EL167_RS06025, gltX, cyoE, hemB, EL167_RS02840, EL167_RS05070, hemL, hemY, EL167_RS02835, hemA, efeB